One carbon pool by folate in Bacteroidales bacterium UBA1176
Subsystem of 1950378.0 (lanl/friendlyNets), a genome-scale metabolic model of Bacteroidales bacterium UBA1176. It holds 9 reactions and 9 genes.
The model file names no subsystems; reactions are grouped by the subsystem or pathway that their identifiers have in BiGG, VMH, KEGG or MetaCyc, so a group may be only a fragment of its pathway.

- 5-Methyltetrahydrofolate + NADP <-> 5-10-Methylenetetrahydrofolate + NADPH + H+ in the cytosol. 5-methyltetrahydrofolate:NADP+ oxidoreductase (EC 1.5.1.20), encoded by MDA3823444.1.
- NADP + 5-10-Methylenetetrahydrofolate <-> 5-10-Methenyltetrahydrofolate + NADPH in the cytosol. 5,10-methylenetetrahydrofolate:NADP+ oxidoreductase (EC 1.5.1.5), encoded by MDA3822066.1.
- H2O + 5-10-Methenyltetrahydrofolate <-> 10-Formyltetrahydrofolate + H+ in the cytosol. 5,10-Methenyltetrahydrofolate 5-hydrolase(decyclizing) (EC 3.5.4.9), encoded by MDA3822066.1.
- NH3 + 5-10-Methenyltetrahydrofolate -> 5-Formiminotetrahydrofolate + 2 H+ in the cytosol. 5-Formiminotetrahydrofolate ammonia-lyase (cyclizing) (EC 4.3.1.4), encoded by MDA3821467.1.
- N-Formyl-GAR + 2 H+ + Tetrahydrofolate <-> GAR + H2O + 5-10-Methenyltetrahydrofolate in the cytosol. rxn03005 (EC 2.1.2.2), encoded by MDA3823298.1.
- H2O + 5-10-Methenyltetrahydrofolate <-> 5-Formyltetrahydrofolate + H+ in the cytosol. S-Aminomethyldihydrolipoylprotein:(6S)-tetrahydrofolate aminomethyltransferase (ammonia-forming) (EC 2.1.2.10), encoded by MDA3821436.1 or MDA3824309.1 or MDA3821913.1.
- Folate + NADPH + H+ -> Dihydrofolate + NADP in the cytosol. Dihydrofolate:NADP+ oxidoreductase (EC 1.5.1.3), no gene assigned.
- NADPH + H+ + Dihydrofolate -> NADP + Tetrahydrofolate in the cytosol. 5,6,7,8-Tetrahydrofolate:NADP+ oxidoreductase (EC 1.5.1.3), no gene assigned.
- ATP + Formate + Tetrahydrofolate -> ADP + Phosphate + 10-Formyltetrahydrofolate in the cytosol. Formate:tetrahydrofolate ligase (ADP-forming) (EC 6.3.4.3), encoded by MDA3822050.1 or MDA3821852.1.

Genes: MDA3823444.1, MDA3822066.1, MDA3821467.1, MDA3822050.1, MDA3821852.1, MDA3823298.1, MDA3821436.1, MDA3824309.1, MDA3821913.1